Draft network merged draft: Fatty acid activation
Organism: Ralstonia pseudosolanacearum GMI1000
4 reactions.
The model file names no subsystems; reactions are grouped by the subsystem or pathway that their identifiers have in BiGG, VMH, KEGG or MetaCyc, so a group may be only a fragment of its pathway.

- Hexadecenoate (n-C16:1) + ATP C10H12N5O13P3 + CoA <-> AMP C10H12N5O7P + Diphosphate + Hexadecenoyl-CoA (n-C16:1CoA) in the cytosol. Fatty acid  CoA ligase  hexadecenoate, no gene assigned.
- ATP C10H12N5O13P3 + Hexadecanoate (n-C16:0) + CoA <-> AMP C10H12N5O7P + Diphosphate + Palmitoyl-CoA (n-C16:0CoA) in the cytosol. Fatty acid  CoA ligase  hexadecanoate (EC 6.2.1.3), no gene assigned.
- ATP C10H12N5O13P3 + Octadecanoate (n-C18:0) + CoA <-> AMP C10H12N5O7P + Diphosphate + Stearoyl-CoA (n-C18:0CoA) in the cytosol. Fatty acid  CoA ligase  octadecanoate (EC 6.2.1.3), no gene assigned.
- ATP C10H12N5O13P3 + Octadecenoate (n-C18:1) + CoA <-> AMP C10H12N5O7P + Diphosphate + Octadecenoyl-CoA (n-C18:1CoA) in the cytosol. Fatty acid  CoA ligase  octadecenoate, no gene assigned.